One subsystem of SRR9206081.asm1 (Gibbons-Lab/2021_microbiome_course_data), a genome-scale metabolic model of an organism or community that the file does not name: 7 reactions and 2 genes.
The model file names no subsystems; reactions are grouped by the subsystem or pathway that their identifiers have in BiGG, VMH, KEGG or MetaCyc, so a group may be only a fragment of its pathway.

reaction | equation | compartment | EC | gene rule | PMID
Levulinate CoA ligase | 4 Oxopentanoate + ATP + CoA => 4 Oxopentanoyl CoA + AMP + Diphosphate | cytosol | - | k141_125_41 | -
4 Oxopentanoyl CoA 4 dehydrogenase (NAD) | 4 Oxopentanoyl CoA + H+ + NADH => 4 Hydroxypentanoyl CoA + NAD+ | cytosol | - | k141_57_77 | -
4 Hydroxypentanoyl CoA kinase | 4 Hydroxypentanoyl CoA + ATP => 4 Phosphooxypentanoyl CoA + ADP + H+ | cytosol | - | - | -
4 (Phosphooxy pentanoyl CoA mutase | 4 Phosphooxypentanoyl CoA => 3 Pentenoyl CoA + Phosphate | cytosol | - | - | -
4 (Phosphooxy pentanoyl CoA mutase | 3 Pentenoyl CoA <=> 2 Pentenoyl CoA | cytosol | - | - | -
4 (Phosphooxy pentanoyl CoA mutase | 2 Pentenoyl CoA + H2O => 3-Hydroxypentoyl-CoA | cytosol | - | - | -
4 Oxopentanoyl CoA 4 dehydrogenase (NADP) | 4 Oxopentanoyl CoA + H+ + NADPH => 4 Hydroxypentanoyl CoA + NADP+ | cytosol | - | k141_57_77 | -

Subsystem: Alternate Carbon, Levulinate Metabolism